Cardiolipin Biosynthesis CL(18:1(9Z)/22:6(4Z,7Z,10Z,13Z,16Z,19Z)/22:6(4Z,7Z,10Z,13Z,16Z,19Z)/20:5(5Z,8Z,11Z,14Z,17Z)) (SMP0293956, PW299583)

Organism: Mus musculus
Category: Metabolite Pathway / Metabolic
Propagated by homology from PW218102

Summary:
Cardiolipin (CL) is an important component of the inner mitochondrial membrane where it constitutes about 20% of the total lipid composition. It is essential for the optimal function of numerous enzymes that are involved in mitochondrial energy metabolism (Wikipedia). Cardiolipin biosynthesis occurs mainly in the mitochondria, but there also exists an alternative synthesis route for CDP-diacylglycerol that takes place in the endoplasmic reticulum. This second route may supplement this pathway. All membrane-localized enzymes are coloured dark green in the image. First, dihydroxyacetone phosphate (or glycerone phosphate) from glycolysis is used by the cytosolic enzyme glycerol-3-phosphate dehydrogenase [NAD(+)] to synthesize sn-glycerol 3-phosphate. Second, the mitochondrial outer membrane enzyme glycerol-3-phosphate acyltransferase esterifies an acyl-group to the sn-1 position of sn-glycerol 3-phosphate to form 1-acyl-sn-glycerol 3-phosphate (lysophosphatidic acid or LPA). Third, the enzyme 1-acyl-sn-glycerol-3-phosphate acyltransferase converts LPA into phosphatidic acid (PA or 1,2-diacyl-sn-glycerol 3-phosphate) by esterifying an acyl-group to the sn-2 position of the glycerol backbone. PA is then transferred to the inner mitochondrial membrane to continue cardiolipin synthesis. Fourth, magnesium-dependent phosphatidate cytidylyltransferase catalyzes the conversion of PA into CDP-diacylglycerol. Fifth, CDP-diacylglycerol--glycerol-3-phosphate 3-phosphatidyltransferase synthesizes phosphatidylglycerophosphate (PGP). Sixth, phosphatidylglycerophosphatase and protein-tyrosine phosphatase dephosphorylates PGP to form phosphatidylglycerol (PG). Last, cardiolipin synthase catalyzes the synthesis of cardiolipin by transferring a phosphatidyl group from a second CDP-diacylglycerol to PG. It requires a divalent metal cation cofactor.

Proteins:
Glycerol-3-phosphate dehydrogenase [NAD(+)], cytoplasmic (Gpd1, P13707); Glycerol-3-phosphate dehydrogenase [NAD(+)], cytoplasmic (Gpd1, Q5DTS5); 1-Acyl-sn-glycerol-3-phosphate acyltransferase epsilon (Agpat5, Q9D1E8); 1-acyl-sn-glycerol-3-phosphate acyltransferase epsilon (Agpat5, Q8CGN6); Phosphatidate cytidylyltransferase 2 (Cds2, Q99L43); Phosphatidate cytidylyltransferase 2 (Cds2, Q6NSU1); CDP-diacylglycerol--glycerol-3-phosphate 3-phosphatidyltransferase, mitochondrial (Pgs1, Q8BHF7); CDP-diacylglycerol--glycerol-3-phosphate 3-phosphatidyltransferase, mitochondrial (Pgs1, Q8R4R7); Phosphatidylglycerophosphatase and protein-tyrosine phosphatase 1 (Ptpmt1, Q66GT5); Phosphatidylglycerophosphatase and protein-tyrosine phosphatase 1 (Ptpmt1, Q9D622); Glycerol-3-phosphate acyltransferase; Cardiolipin synthase

Genes in the diagram:
Gpam, Crls1

Metabolites:
CDP-DG(18:1(9Z)/22:6(4Z,7Z,10Z,13Z,16Z,19Z)); Coenzyme A; Cytidine monophosphate; Cytidine triphosphate; Dihydroxyacetone phosphate; Docosahexaenoyl-CoA; Glycerol 3-phosphate; Hydrogen Ion; LysoPA(18:1(9Z)/0:0); NAD; NADH; Oleoyl-CoA; PA(18:1(9Z)/22:6(4Z,7Z,10Z,13Z,16Z,19Z)); PG(16:0/16:0); PGP(18:1(9Z)/22:6(4Z,7Z,10Z,13Z,16Z,19Z)); Phosphate; Pyrophosphate; Water

Reactions among these elements:
1. Dihydroxyacetone phosphate + NADH => Glycerol 3-phosphate + NAD; enzyme: Glycerol-3-phosphate dehydrogenase [NAD(+)], cytoplasmic (Gpd1)
2. Oleoyl-CoA + Glycerol 3-phosphate => Coenzyme A + LysoPA(18:1(9Z)/0:0); enzyme: Glycerol-3-phosphate acyltransferase (Gpam), glycerol-3-phosphate acyltransferase
3. LysoPA(18:1(9Z)/0:0) + Docosahexaenoyl-CoA => PA(18:1(9Z)/22:6(4Z,7Z,10Z,13Z,16Z,19Z)) + Coenzyme A; enzyme: 1-Acyl-sn-glycerol-3-phosphate acyltransferase epsilon (Agpat5)
4. Cytidine triphosphate + PA(18:1(9Z)/22:6(4Z,7Z,10Z,13Z,16Z,19Z)) => Pyrophosphate + CDP-DG(18:1(9Z)/22:6(4Z,7Z,10Z,13Z,16Z,19Z)); enzyme: Phosphatidate cytidylyltransferase 2 (Cds2)
5. CDP-DG(18:1(9Z)/22:6(4Z,7Z,10Z,13Z,16Z,19Z)) + Glycerol 3-phosphate => PGP(18:1(9Z)/22:6(4Z,7Z,10Z,13Z,16Z,19Z)) + Cytidine monophosphate; enzyme: CDP-diacylglycerol--glycerol-3-phosphate 3-phosphatidyltransferase, mitochondrial (Pgs1)

References:
PMID 3027100, PMID 3755721, PMID 3015943, PMID 1721057, PMID 16682971, PMID 16141072